Polaromonas_sp._JS666_SEED_model (yw595/SEED): Reactions with no subsystem (part 1 of 4)
Organism: Polaromonas sp. JS666
626 reactions and 404 genes.

1. PIt8 (rxn05313), EC 2.A.58.-.-
   Phosphate [extracellular] + 3 Na+_Na [extracellular] ⇌ Phosphate [cytosol] + 3 Na+_Na [cytosol]
   Genes: peg.1485

2. Indole-3-acetamide amidohydrolase (rxn02222), EC 3.5.1.4
   H2O + Indole-3-acetamide → NH3 + Indoleacetate  (cytosol)
   Genes: peg.1427

3. FACOAL170(ISO) (rxn05252), EC 6.2.1.3
   ATP + CoA + H+ + fa11 → PPi + AMP + fa11coa  (cytosol)
   Genes: (peg.1148) or (peg.1393) or (peg.1499) or (peg.2519) or (peg.3982) or (peg.4231) or (peg.4297) or (peg.762) or (peg.806) or (peg.835) or (peg.837)

4. isoheptadecanoyl-1-acylglycerol-3-phosphate O-acyltransferase (rxn10214), EC 2.3.1.51
   fa11coa + 1-isoheptadecanoyl-sn-glycerol 3-phosphate → CoA + 1,2-diisoheptadecanoyl-sn-glycerol 3-phosphate  (cytosol)
   Genes: (peg.3255) or (peg.3320)

5. isoheptadecanoyl-Diacylglycerol kinase (rxn10253), EC 2.7.1.107
   ATP + 1,2-Diisoheptadecanoyl-sn-glycerol ⇌ ADP + 1,2-diisoheptadecanoyl-sn-glycerol 3-phosphate  (cytosol)
   Genes: peg.3764

6. isoheptadecanoyl-phosphatidate cytidylyltransferase (rxn10220), EC 2.7.7.41
   CTP + 1,2-diisoheptadecanoyl-sn-glycerol 3-phosphate ⇌ PPi + CDP-1,2-diisoheptadecanoylglycerol  (cytosol)
   Genes: (peg.3321) or (peg.408)

7. isoheptadecanoyl-CDPdiacylglycerol:sn-glycerol-3-phosphate 3-phosphatidyltransferase (rxn10259), EC 2.7.8.5
   Glycerol-3-phosphate + CDP-1,2-diisoheptadecanoylglycerol ⇌ CMP + Diisoheptadecanoylphosphatidylglycerophosphate  (cytosol)
   Genes: peg.2054

8. isoheptadecanoyl-Phosphatidylglycerophosphate phosphohydrolase (rxn10265), EC 3.1.3.27
   H2O + Diisoheptadecanoylphosphatidylglycerophosphate → Phosphate + H+ + Diisoheptadecanoylphosphatidylglycerol  (cytosol)
   Genes: peg.1078

9. isoheptadecanoyl-cardiolipin synthase (rxn10337)
   2 Diisoheptadecanoylphosphatidylglycerol ⇌ Glycerol + Isoheptadecanoylcardiolipin (B. subtilis)  (cytosol)
   Genes: (peg.3066) or (peg.4302) or (peg.4955)

10. isohexadecanoyl-cardiolipin synthase (rxn10342)
   2 Diisohexadecanoylphosphatidylglycerol ⇌ Glycerol + Isohexadecanoylcardiolipin (B. subtilis)  (cytosol)
   Genes: (peg.3066) or (peg.4302) or (peg.4955)

11. isopentadecanoyl-cardiolipin synthase (rxn10340)
   2 Diisopentadecanoylphosphatidylglycerol ⇌ Glycerol + Isopentadecanoylcardiolipin (B. subtilis)  (cytosol)
   Genes: (peg.3066) or (peg.4302) or (peg.4955)

12. isotetradecanoyl-cardiolipin synthase (rxn10339)
   2 Diisotetradecanoylphosphatidylglycerol ⇌ Glycerol + Isotetradecanoylcardiolipin (B. subtilis)  (cytosol)
   Genes: (peg.3066) or (peg.4302) or (peg.4955)

13. palmitoyl-cardiolipin synthase (rxn10334)
   2 Phosphatidylglycerol dihexadecanoyl ⇌ Glycerol + Palmitoylcardiolipin (B. subtilis)  (cytosol)
   Genes: (peg.3066) or (peg.4302) or (peg.4955)

14. Glycerophosphodiester phosphodiesterase (Glycerophosphoglycerol) (rxn08669), EC 3.1.4.46
   H2O + Glycerophosphoglycerol ⇌ Glycerol-3-phosphate + Glycerol  (cytosol)
   Genes: (peg.1074) or (peg.1075) or (peg.1778) or (peg.2881) or (peg.3081)

15. Lysophospholipase L1 (2-acylglycerophosphotidate, n-C16:1) (periplasm) (rxn08800), EC 3.1.1.5
   H2O + 1-hexadec-9-enoyl-sn-glycerol 3-phosphate ⇌ H+ + Glycerol-3-phosphate + hexadecenoate  (cytosol)
   Genes: peg.5019

16. Lysophospholipase L2 (2-acylglycerophosphotidate, n-C18:1) (rxn08823), EC 3.1.1.5
   H2O + 2-octadec-11-enoyl-sn-glycerol 3-phosphate ⇌ H+ + Glycerol-3-phosphate + octadecenoate  (cytosol)
   Genes: peg.5019

17. Phosphatidylglycerol synthase (n-C18:0) (rxn09113), EC 2.7.8.5
   Glycerol-3-phosphate + CDP-1,2-dioctadecanoylglycerol ⇌ CMP + Phosphatidylglycerophosphate dioctadecanoyl  (cytosol)
   Genes: peg.2054

18. phosphatidylglycerol phosphate phosphatase (n-C18:0) (rxn09106), EC 3.1.3.27
   H2O + Phosphatidylglycerophosphate dioctadecanoyl → Phosphate + H+ + Phosphatidylglycerol dioctadecanoyl  (cytosol)
   Genes: peg.1078

19. Phospholipase A2 (phosphatidylglycerol, n-C18:0) (periplasm) (rxn09163), EC 3.1.1.4
   H2O + Phosphatidylglycerol dioctadecanoyl ⇌ H+ + ocdca + 1-Acyl-sn-glycero-3-phosphoglycerol octadecanoyl  (cytosol)
   Genes: peg.4355

20. Phospholipase A2 (phosphatidate, n-C18:0) (periplasm) (rxn09149), EC 3.1.1.4
   H2O + 1,2-dioctadecanoyl-sn-glycerol 3-phosphate ⇌ H+ + ocdca + 1-octadecanoyl-sn-glycerol 3-phosphate  (cytosol)
   Genes: peg.4355

21. fatty-acid--CoA ligase (octadecanoate) (rxn09449), EC 6.2.1.3
   ATP + CoA + H+ + ocdca → PPi + AMP + strcoa  (cytosol)
   Genes: (peg.1148) or (peg.1393) or (peg.1499) or (peg.2519) or (peg.3982) or (peg.4231) or (peg.4297) or (peg.762) or (peg.806) or (peg.835) or (peg.837)

22. stearoyl-1-acylglycerol-3-phosphate O-acyltransferase (rxn10213), EC 2.3.1.51
   strcoa + 1-octadecanoyl-sn-glycerol 3-phosphate → CoA + 1,2-dioctadecanoyl-sn-glycerol 3-phosphate  (cytosol)
   Genes: (peg.3255) or (peg.3320)

23. CDP-diacylglycerol synthetase (n-C18:0) (rxn08311), EC 2.7.7.41
   CTP + 1,2-dioctadecanoyl-sn-glycerol 3-phosphate ⇌ PPi + CDP-1,2-dioctadecanoylglycerol  (cytosol)
   Genes: (peg.3321) or (peg.408)

24. Phosphatidylserine syntase (n-C18:0) (rxn09210), EC 2.7.8.8
   L-Serine + CDP-1,2-dioctadecanoylglycerol → CMP + H+ + phosphatidylserine dioctadecanoyl  (cytosol)
   Genes: peg.3756

25. diacylglycerol kinase (n-C18:0) (rxn08299), EC 2.7.1.107
   ATP + 1,2-Diacyl-sn-glycerol dioctadecanoyl ⇌ ADP + 1,2-dioctadecanoyl-sn-glycerol 3-phosphate  (cytosol)
   Genes: peg.3764

26. Phospholipase A1 (phosphatidate, n-C18:0) (periplasm) (rxn09128), EC 3.1.1.32
   H2O + 1,2-dioctadecanoyl-sn-glycerol 3-phosphate ⇌ H+ + ocdca + 2-octadecanoyl-sn-glycerol 3-phosphate  (cytosol)
   Genes: peg.4355

27. Phospholipase A1 (phosphatidylglycerol, n-C18:0) (periplasm) (rxn09142), EC 3.1.1.32
   H2O + Phosphatidylglycerol dioctadecanoyl ⇌ H+ + ocdca + 2-Acyl-sn-glycero-3-phosphoglycerol octadecanoyl  (cytosol)
   Genes: peg.4355

28. Lysophospholipase L2 (2-acylglycerophosphotidate, n-C18:0) (rxn08822), EC 3.1.1.5
   H2O + 2-octadecanoyl-sn-glycerol 3-phosphate ⇌ H+ + Glycerol-3-phosphate + ocdca  (cytosol)
   Genes: peg.5019

29. glycerol-3-phosphate acyltransferase (C14:0) (rxn08547), EC 2.3.1.15
   Glycerol-3-phosphate + Myristoyl-ACP → ACP + 1-tetradecanoyl-sn-glycerol 3-phosphate  (cytosol)
   Genes: peg.187 and peg.5122

30. 2-methylpropionyl-CoA:[acyl-carrier-protein] transferase (rxn05408), EC 2.3.1.0
   Isobutyryl-CoA + ACP ⇌ CoA + isobutyryl-ACP  (cytosol)
   Genes: peg.5125

31. 2-methylpropionyl-ACP:malonyl-[acyl-carrier-protein] C-acyltransferase (decarboxylating) (rxn05409), EC 2.3.1.0
   H+ + Malonyl-acyl-carrierprotein- + isobutyryl-ACP → CO2 + ACP + 4-methyl-3-oxo-pentanoyl-ACP  (cytosol)
   Genes: peg.5123 and peg.5128

32. 3-methylbutanoyl-CoA:[acyl-carrier-protein] transferase (rxn05383), EC 2.3.1.0
   Isovaleryl-CoA + ACP ⇌ CoA + isovaleryl-ACP  (cytosol)
   Genes: peg.5125

33. 3-methylbutanoyl-ACP:malonyl-[acyl-carrier-protein] C-acyltransferase (decarboxylating) (rxn05384), EC 2.3.1.0
   H+ + Malonyl-acyl-carrierprotein- + isovaleryl-ACP → CO2 + ACP + 5-methyl-3-oxo-hexanoyl-ACP  (cytosol)
   Genes: peg.5123 and peg.5128

34. 14-methyl-pentadecanoyl-ACP:[acyl-carrier-protein] transferase (rxn05456), EC 2.3.1.0
   CoA + 14-methyl-pentadecanoyl-ACP ⇌ fa6coa + ACP  (cytosol)
   Genes: peg.5125

35. isohexadecanoyl-1-acylglycerol-3-phosphate O-acyltransferase (rxn10219), EC 2.3.1.51
   fa6coa + 1-isohexadecanoyl-sn-glycerol 3-phosphate → CoA + 1,2-diisohexadecanoyl-sn-glycerol 3-phosphate  (cytosol)
   Genes: (peg.3255) or (peg.3320)

36. isohexadecanoyl-phosphatidate cytidylyltransferase (rxn10225), EC 2.7.7.41
   CTP + 1,2-diisohexadecanoyl-sn-glycerol 3-phosphate ⇌ PPi + CDP-1,2-diisohexadecanoylglycerol  (cytosol)
   Genes: (peg.3321) or (peg.408)

37. isohexadecanoyl-CDPdiacylglycerol:sn-glycerol-3-phosphate 3-phosphatidyltransferase (rxn10264), EC 2.7.8.5
   Glycerol-3-phosphate + CDP-1,2-diisohexadecanoylglycerol ⇌ CMP + Diisohexadecanoylphosphatidylglycerophosphate  (cytosol)
   Genes: peg.2054

38. isohexadecanoyl-Phosphatidylglycerophosphate phosphohydrolase (rxn10270), EC 3.1.3.27
   H2O + Diisohexadecanoylphosphatidylglycerophosphate → Phosphate + H+ + Diisohexadecanoylphosphatidylglycerol  (cytosol)
   Genes: peg.1078

39. isohexadecanoyl-CDPdiacylglycerol-serine O-phosphatidyltransferase (rxn10231), EC 2.7.8.8
   L-Serine + CDP-1,2-diisohexadecanoylglycerol → CMP + H+ + Diisohexadecanoylphosphatidylserine  (cytosol)
   Genes: peg.3756

40. isohexadecanoyl-Diacylglycerol kinase (rxn10258), EC 2.7.1.107
   ATP + 1,2-Diisohexadecanoyl-sn-glycerol ⇌ ADP + 1,2-diisohexadecanoyl-sn-glycerol 3-phosphate  (cytosol)
   Genes: peg.3764

41. isohexadecanoyl-glycerol-3-phosphate O-acyltransferase (rxn10210), EC 2.3.1.15
   Glycerol-3-phosphate + fa6coa → CoA + 1-isohexadecanoyl-sn-glycerol 3-phosphate  (cytosol)
   Genes: peg.187 and peg.5122

42. 12-methyl-tridecanoyl-ACP:[acyl-carrier-protein] transferase (rxn05455), EC 2.3.1.0
   CoA + 12-methyl-tridecanoyl-ACP ⇌ fa1coa + ACP  (cytosol)
   Genes: peg.5125

43. isotetradecanoyl-glycerol-3-phosphate O-acyltransferase (rxn10207), EC 2.3.1.15
   Glycerol-3-phosphate + fa1coa → CoA + 1-isotetradecanoyl-sn-glycerol 3-phosphate  (cytosol)
   Genes: peg.187 and peg.5122

44. isotetradecanoyl-1-acylglycerol-3-phosphate O-acyltransferase (rxn10216), EC 2.3.1.51
   fa1coa + 1-isotetradecanoyl-sn-glycerol 3-phosphate → CoA + 1,2-diisotetradecanoyl-sn-glycerol 3-phosphate  (cytosol)
   Genes: (peg.3255) or (peg.3320)

45. isotetradecanoyl-Diacylglycerol kinase (rxn10255), EC 2.7.1.107
   ATP + 1,2-Diisotetradecanoyl-sn-glycerol ⇌ ADP + 1,2-diisotetradecanoyl-sn-glycerol 3-phosphate  (cytosol)
   Genes: peg.3764

46. isotetradecanoyl-phosphatidate cytidylyltransferase (rxn10222), EC 2.7.7.41
   CTP + 1,2-diisotetradecanoyl-sn-glycerol 3-phosphate ⇌ PPi + CDP-1,2-diisotetradecanoylglycerol  (cytosol)
   Genes: (peg.3321) or (peg.408)

47. isotetradecanoyl-CDPdiacylglycerol:sn-glycerol-3-phosphate 3-phosphatidyltransferase (rxn10261), EC 2.7.8.5
   Glycerol-3-phosphate + CDP-1,2-diisotetradecanoylglycerol ⇌ CMP + Diisotetradecanoylphosphatidylglycerophosphate  (cytosol)
   Genes: peg.2054

48. isotetradecanoyl-Phosphatidylglycerophosphate phosphohydrolase (rxn10267), EC 3.1.3.27
   H2O + Diisotetradecanoylphosphatidylglycerophosphate → Phosphate + H+ + Diisotetradecanoylphosphatidylglycerol  (cytosol)
   Genes: peg.1078

49. isotetradecanoyl-CDPdiacylglycerol-serine O-phosphatidyltransferase (rxn10228), EC 2.7.8.8
   L-Serine + CDP-1,2-diisotetradecanoylglycerol → CMP + H+ + Diisotetradecanoylphosphatidylserine  (cytosol)
   Genes: peg.3756

50. hexadecanoyl-ACP:[acyl-carrier-protein] transferase (rxn05458), EC 2.3.1.2
   CoA + hexadecanoyl-acp ⇌ Palmitoyl-CoA + ACP  (cytosol)
   Genes: peg.5125

51. palmitoyl-glycerol-3-phosphate O-acyltransferase (rxn10202), EC 2.3.1.15
   Glycerol-3-phosphate + Palmitoyl-CoA → CoA + 1-hexadecanoyl-sn-glycerol 3-phosphate  (cytosol)
   Genes: peg.187 and peg.5122

52. Phospholipase A2 (phosphatidate, n-C16:0) (periplasm) (rxn09147), EC 3.1.1.4
   H2O + 1,2-dihexadecanoyl-sn-glycerol 3-phosphate ⇌ H+ + Palmitate + 1-hexadecanoyl-sn-glycerol 3-phosphate  (cytosol)
   Genes: peg.4355

53. Phospholipase A1 (phosphatidylglycerol, n-C16:0) (periplasm) (rxn09140), EC 3.1.1.32
   H2O + Phosphatidylglycerol dihexadecanoyl ⇌ H+ + Palmitate + 2-Acyl-sn-glycero-3-phosphoglycerol hexadecanoyl  (cytosol)
   Genes: peg.4355

54. Lysophospholipase L1 (2-acylglycerophosphoglycerol, n-C16:0) (periplasm) (rxn08813), EC 3.1.1.5
   H2O + 1-Acyl-sn-glycero-3-phosphoglycerol hexadecanoyl ⇌ H+ + Palmitate + Glycerophosphoglycerol  (cytosol)
   Genes: peg.5019

55. Phospholipase A2 (phosphatidylglycerol, n-C16:0) (periplasm) (rxn09161), EC 3.1.1.4
   H2O + Phosphatidylglycerol dihexadecanoyl ⇌ H+ + Palmitate + 1-Acyl-sn-glycero-3-phosphoglycerol hexadecanoyl  (cytosol)
   Genes: peg.4355

56. Phospholipase A2 (phosphatidylethanolamine, n-C16:0) (periplasm) (rxn09154), EC 3.1.1.4
   H2O + phosphatidylethanolamine dihexadecanoyl ⇌ H+ + Palmitate + 1-Acyl-sn-glycero-3-phosphoethanolamine hexadecanoyl  (cytosol)
   Genes: peg.4355

57. Lysophospholipase L2 (2-acylglycerophosphotidate, n-C16:0) (rxn08820), EC 3.1.1.5
   H2O + 2-hexadecanoyl-sn-glycerol 3-phosphate ⇌ H+ + Glycerol-3-phosphate + Palmitate  (cytosol)
   Genes: peg.5019

58. Lysophospholipase L2 (2-acylglycerophosphotidate, n-C14:0) (rxn08818), EC 3.1.1.5
   H2O + 2-tetradecanoyl-sn-glycerol 3-phosphate ⇌ H+ + Glycerol-3-phosphate + Myristic acid  (cytosol)
   Genes: peg.5019

59. isopentadecanoyl-glycerol-3-phosphate O-acyltransferase (rxn10208), EC 2.3.1.15
   Glycerol-3-phosphate + fa3coa → CoA + 1-isopentadecanoyl-sn-glycerol 3-phosphate  (cytosol)
   Genes: peg.187 and peg.5122

60. isopentadecanoyl-1-acylglycerol-3-phosphate O-acyltransferase (rxn10217), EC 2.3.1.51
   fa3coa + 1-isopentadecanoyl-sn-glycerol 3-phosphate → CoA + 1,2-diisopentadecanoyl-sn-glycerol 3-phosphate  (cytosol)
   Genes: (peg.3255) or (peg.3320)

61. isopentadecanoyl-phosphatidate cytidylyltransferase (rxn10223), EC 2.7.7.41
   CTP + 1,2-diisopentadecanoyl-sn-glycerol 3-phosphate ⇌ PPi + CDP-1,2-diisopentadecanoylglycerol  (cytosol)
   Genes: (peg.3321) or (peg.408)

62. isopentadecanoyl-CDPdiacylglycerol:sn-glycerol-3-phosphate 3-phosphatidyltransferase (rxn10262), EC 2.7.8.5
   Glycerol-3-phosphate + CDP-1,2-diisopentadecanoylglycerol ⇌ CMP + Diisopentadecanoylphosphatidylglycerophosphate  (cytosol)
   Genes: peg.2054

63. isopentadecanoyl-Phosphatidylglycerophosphate phosphohydrolase (rxn10268), EC 3.1.3.27
   H2O + Diisopentadecanoylphosphatidylglycerophosphate → Phosphate + H+ + Diisopentadecanoylphosphatidylglycerol  (cytosol)
   Genes: peg.1078

64. isopentadecanoyl-CDPdiacylglycerol-serine O-phosphatidyltransferase (rxn10229), EC 2.7.8.8
   L-Serine + CDP-1,2-diisopentadecanoylglycerol → CMP + H+ + Diisopentadecanoylphosphatidylserine  (cytosol)
   Genes: peg.3756

65. isopentadecanoyl-Diacylglycerol kinase (rxn10256), EC 2.7.1.107
   ATP + 1,2-Diisopentadecanoyl-sn-glycerol ⇌ ADP + 1,2-diisopentadecanoyl-sn-glycerol 3-phosphate  (cytosol)
   Genes: peg.3764

66. Phosphatidylglycerol synthase (n-C12:0) (rxn09108), EC 2.7.8.5
   Glycerol-3-phosphate + CDP-1,2-didodecanoylglycerol ⇌ CMP + Phosphatidylglycerophosphate didodecanoyl  (cytosol)
   Genes: peg.2054

67. phosphatidylglycerol phosphate phosphatase (n-C14:0) (rxn09101), EC 3.1.3.27
   H2O + Phosphatidylglycerophosphate didodecanoyl → Phosphate + H+ + Phosphatidylglycerol didodecanoyl  (cytosol)
   Genes: peg.1078

68. Phospholipase A1 (phosphatidylglycerol, n-C12:0) (periplasm) (rxn09137), EC 3.1.1.32
   H2O + Phosphatidylglycerol didodecanoyl ⇌ H+ + ddca + 2-Acyl-sn-glycero-3-phosphoglycerol dodecanoyl  (cytosol)
   Genes: peg.4355

69. Phospholipase A1 (phosphatidylethanolamine, n-C12:0) (periplasm) (rxn09130), EC 3.1.1.32
   H2O + phosphatidylethanolamine didodecanoyl ⇌ H+ + ddca + 2-Acyl-sn-glycero-3-phosphoethanolamine dodecanoyl  (cytosol)
   Genes: peg.4355

70. Lysophospholipase L1 (2-acylglycerophosphoglycerol, n-C12:0) (periplasm) (rxn08810), EC 3.1.1.5
   H2O + 1-Acyl-sn-glycero-3-phosphoglycerol dodecanoyl ⇌ H+ + ddca + Glycerophosphoglycerol  (cytosol)
   Genes: peg.5019

71. Lysophospholipase L1 (2-acylglycerophosphoethanolamine, n-C12:0) (periplasm) (rxn08803), EC 3.1.1.5
   H2O + 1-Acyl-sn-glycero-3-phosphoethanolamine dodecanoyl ⇌ H+ + Glycerophosphoethanolamine + ddca  (cytosol)
   Genes: peg.5019

72. Lysophospholipase L2 (2-acylglycerophosphoethanolamine, n-C16:1) (rxn08842), EC 3.1.1.5
   H2O + 2-Acyl-sn-glycero-3-phosphoethanolamine hexadec-9-enoyl ⇌ H+ + Glycerophosphoethanolamine + hexadecenoate  (cytosol)
   Genes: peg.5019

73. Lysophospholipase L1 (2-acylglycerophosphoethanolamine, n-C16:1) (periplasm) (rxn08807), EC 3.1.1.5
   H2O + 1-Acyl-sn-glycero-3-phosphoethanolamine hexadec-9-enoyl ⇌ H+ + Glycerophosphoethanolamine + hexadecenoate  (cytosol)
   Genes: peg.5019

74. Lysophospholipase L1 (2-acylglycerophosphoethanolamine, n-C18:1) (periplasm) (rxn08809), EC 3.1.1.5
   H2O + L-2-Lysophosphatidylethanolamine ⇌ H+ + Glycerophosphoethanolamine + octadecenoate  (cytosol)
   Genes: peg.5019

75. Lysophospholipase L2 (2-acylglycerophosphoethanolamine, n-C18:1) (rxn08844), EC 3.1.1.5
   H2O + 2-Acyl-sn-glycero-3-phosphoethanolamine octadec-11-enoyl ⇌ H+ + Glycerophosphoethanolamine + octadecenoate  (cytosol)
   Genes: peg.5019

76. Lysophospholipase L1 (2-acylglycerophosphoethanolamine, n-C14:1) (periplasm) (rxn08805), EC 3.1.1.5
   H2O + 1-Acyl-sn-glycero-3-phosphoethanolamine tetradec-7-enoyl ⇌ H+ + Glycerophosphoethanolamine + tetradecenoate  (cytosol)
   Genes: peg.5019

77. Lysophospholipase L2 (2-acylglycerophosphoethanolamine, n-C14:1) (rxn08840), EC 3.1.1.5
   H2O + 2-Acyl-sn-glycero-3-phosphoethanolamine tetradec-7-enoyl ⇌ H+ + Glycerophosphoethanolamine + tetradecenoate  (cytosol)
   Genes: peg.5019

78. Lysophospholipase L1 (2-acylglycerophosphoethanolamine, n-C16:0) (periplasm) (rxn08806), EC 3.1.1.5
   H2O + 1-Acyl-sn-glycero-3-phosphoethanolamine hexadecanoyl ⇌ H+ + Palmitate + Glycerophosphoethanolamine  (cytosol)
   Genes: peg.5019

79. Lysophospholipase L2 (2-acylglycerophosphoethanolamine, n-C16:0) (rxn08841), EC 3.1.1.5
   H2O + 2-Acyl-sn-glycero-3-phosphoethanolamine (n-C16:0) ⇌ H+ + Palmitate + Glycerophosphoethanolamine  (cytosol)
   Genes: peg.5019

80. Phospholipase A1 (phosphatidylethanolamine, n-C16:0) (periplasm) (rxn09133), EC 3.1.1.32
   H2O + phosphatidylethanolamine dihexadecanoyl ⇌ H+ + Palmitate + 2-Acyl-sn-glycero-3-phosphoethanolamine (n-C16:0)  (cytosol)
   Genes: peg.4355

81. Lysophospholipase L1 (2-acylglycerophosphotidate, n-C16:0) (periplasm) (rxn08799), EC 3.1.1.5
   H2O + 1-hexadecanoyl-sn-glycerol 3-phosphate ⇌ H+ + Glycerol-3-phosphate + Palmitate  (cytosol)
   Genes: peg.5019

82. anteisoheptadecanoyl-glycerol-3-phosphate O-acyltransferase (rxn10206), EC 2.3.1.15
   Glycerol-3-phosphate + fa12coa → CoA + 1-anteisoheptadecanoyl-sn-glycerol 3-phosphate  (cytosol)
   Genes: peg.187 and peg.5122

83. anteisoheptadecanoyl-1-acylglycerol-3-phosphate O-acyltransferase (rxn10215), EC 2.3.1.51
   fa12coa + 1-anteisoheptadecanoyl-sn-glycerol 3-phosphate → CoA + 1,2-dianteisoheptadecanoyl-sn-glycerol 3-phosphate  (cytosol)
   Genes: (peg.3255) or (peg.3320)

84. anteisoheptadecanoyl-phosphatidate cytidylyltransferase (rxn10221), EC 2.7.7.41
   CTP + 1,2-dianteisoheptadecanoyl-sn-glycerol 3-phosphate ⇌ PPi + CDP-1,2-dianteisoheptadecanoylglycerol  (cytosol)
   Genes: (peg.3321) or (peg.408)

85. anteisoheptadecanoyl-CDPdiacylglycerol-serine O-phosphatidyltransferase (rxn10227), EC 2.7.8.8
   L-Serine + CDP-1,2-dianteisoheptadecanoylglycerol → CMP + H+ + Dianteisoheptadecanoylphosphatidylserine  (cytosol)
   Genes: peg.3756

86. anteisoheptadecanoyl-CDPdiacylglycerol:sn-glycerol-3-phosphate 3-phosphatidyltransferase (rxn10260), EC 2.7.8.5
   Glycerol-3-phosphate + CDP-1,2-dianteisoheptadecanoylglycerol ⇌ CMP + Dianteisoheptadecanoylphosphatidylglycerophosphate  (cytosol)
   Genes: peg.2054

87. anteisoheptadecanoyl-Phosphatidylglycerophosphate phosphohydrolase (rxn10266), EC 3.1.3.27
   H2O + Dianteisoheptadecanoylphosphatidylglycerophosphate → Phosphate + H+ + Dianteisoheptadecanoylphosphatidylglycerol  (cytosol)
   Genes: peg.1078

88. anteisoheptadecanoyl-cardiolipin synthase (rxn10338)
   2 Dianteisoheptadecanoylphosphatidylglycerol ⇌ Glycerol + Anteisoheptadecanoylcardiolipin (B. subtilis)  (cytosol)
   Genes: (peg.3066) or (peg.4302) or (peg.4955)

89. anteisopentadecanoyl-cardiolipin synthase (rxn10341)
   2 Dianteisopentadecanoylphosphatidylglycerol ⇌ Glycerol + Anteisopentadecanoylcardiolipin (B. subtilis)  (cytosol)
   Genes: (peg.3066) or (peg.4302) or (peg.4955)

90. stearoyl-cardiolipin synthase (rxn10336)
   2 Phosphatidylglycerol dioctadecanoyl ⇌ Glycerol + Stearoylcardiolipin (B. subtilis)  (cytosol)
   Genes: (peg.3066) or (peg.4302) or (peg.4955)

91. myristoyl-cardiolipin synthase (rxn10335)
   2 Phosphatidylglycerol ditetradecanoyl ⇌ Glycerol + Myristoylcardiolipin (B. subtilis)  (cytosol)
   Genes: (peg.3066) or (peg.4302) or (peg.4955)

92. Biomass (bio00204)
   34.7965 H2O + 40.1701 ATP + 0.00427866 NAD + 0.00427866 NADP + 0.00427866 CoA + 0.00427866 FAD + 0.00427866 Pyridoxal phosphate + 0.00427866 S-Adenosyl-L-methionine + 0.256013 L-Glutamate + 0.00427866 Heme + 0.00427866 Mn2+ + 0.595803 Glycine + 0.00427866 Zn2+ + 0.500058 L-Alanine + 0.209101 GTP + 0.333546 L-Lysine + 0.234679 L-Aspartate + 0.00427866 GSH + 0.00427866 Sulfate + 0.288275 L-Arginine + 0.129877 CTP + 0.256013 L-Glutamine + 0.209702 L-Serine + 0.00427866 TPP + 0.00427866 Cu2+ + 0.149341 L-Methionine + 0.140267 UTP + 0.00427866 Ca2+ + 0.0551573 L-Tryptophan + 0.180562 L-Phenylalanine + 0.134251 L-Tyrosine + 0.0889802 L-Cysteine + 0.00427866 Tetrahydrofolate + 0.00427866 Cl- + 0.438657 L-Leucine + 0.00893265 dATP + 0.00427866 Putrescine + 0.0926226 L-Histidine + 0.215426 L-Proline + 0.234679 L-Asparagine + 0.00427866 Co2+ + 0.411598 L-Valine + 0.246647 L-Threonine + 0.00427866 Calomide + 0.00427866 10-Formyltetrahydrofolate + 0.00427866 K+ + 0.00427866 Riboflavin + 0.014559 dGTP + 0.00427866 Mg_Mg + 0.00427866 Spermidine + 0.282551 L-Isoleucine + 0.00427866 5-Methyltetrahydrofolate + 0.014559 dCTP + 0.00893265 TTP + 0.0290879 Bactoprenyl diphosphate + 0.00427866 Fe2+ + 0.00427866 fe3 + 0.00427866 ACP + 0.0290879 core oligosaccharide lipid A + 0.0142006 Phosphatidylglycerol dioctadecanoyl + 0.00427866 Ubiquinone-8 + 0.0290879 Peptidoglycan polymer (n subunits) + 0.0142006 Diisoheptadecanoylphosphatidylglycerol + 0.0142006 Dianteisoheptadecanoylphosphatidylglycerol + 0.0142006 Stearoylcardiolipin (B. subtilis) + 0.0142006 Isoheptadecanoylcardiolipin (B. subtilis) + 0.0142006 Anteisoheptadecanoylcardiolipin (B. subtilis) + Protein biosynthesis + DNA replication + RNA transcription → 40 ADP + 39.9957 Phosphate + 0.6024 PPi + 40 H+ + 0.00427866 Dimethylbenzimidazole + 0.00427866 Cobinamide + Biomass + 0.00427866 apo-ACP + 0.0290879 Peptidoglycan polymer (n-1 subunits)  (cytosol)
   Genes: UNIVERSAL

93. [Acyl-carrier-protein] 4'-pantetheine-phosphohydrolase (rxn06022), EC 3.1.4.14
   H2O + ACP ⇌ Phosphopantetheine + apo-ACP  (cytosol)
   Genes: GAPFILLING

94. Peptidoglycan subunit synthesis (rxn10199)
   Undecaprenyl-diphospho-N-acetylmuramoyl--N-acetylglucosamine-L-ala-D-glu-meso-2-6-diaminopimeloyl-D-ala-D-ala + Peptidoglycan polymer (n-1 subunits) ⇌ Bactoprenyl diphosphate + Peptidoglycan polymer (n subunits)  (cytosol)
   Genes: peg.3154

95. anteisoheptadecanoyl-Diacylglycerol kinase (rxn10254), EC 2.7.1.107
   ATP + 1,2-Dianteisoheptadecanoyl-sn-glycerol ⇌ ADP + 1,2-dianteisoheptadecanoyl-sn-glycerol 3-phosphate  (cytosol)
   Genes: peg.3764

96. Lysophospholipase L1 (2-acylglycerophosphotidate, n-C12:0) (periplasm) (rxn08796), EC 3.1.1.5
   H2O + 1-dodecanoyl-sn-glycerol 3-phosphate ⇌ H+ + Glycerol-3-phosphate + ddca  (cytosol)
   Genes: peg.5019

97. myristoyl-glycerol-3-phosphate O-acyltransferase (rxn10203), EC 2.3.1.15
   Glycerol-3-phosphate + Myristoyl-CoA → CoA + 1-tetradecanoyl-sn-glycerol 3-phosphate  (cytosol)
   Genes: peg.187 and peg.5122

98. Phospholipase A2 (phosphatidate, n-C14:0) (periplasm) (rxn09145), EC 3.1.1.4
   H2O + 1,2-ditetradecanoyl-sn-glycerol 3-phosphate ⇌ H+ + Myristic acid + 1-tetradecanoyl-sn-glycerol 3-phosphate  (cytosol)
   Genes: peg.4355

99. Phospholipase A2 (phosphatidylglycerol, n-C14:0) (periplasm) (rxn09159), EC 3.1.1.4
   H2O + Phosphatidylglycerol ditetradecanoyl ⇌ H+ + Myristic acid + 1-Acyl-sn-glycero-3-phosphoglycerol tetradecanoyl  (cytosol)
   Genes: peg.4355

100. fatty-acid--CoA ligase (tetradecanoate) (rxn05736), EC 6.2.1.3
   ATP + CoA + H+ + Myristic acid → PPi + AMP + Myristoyl-CoA  (cytosol)
   Genes: (peg.1148) or (peg.1393) or (peg.1499) or (peg.2519) or (peg.3982) or (peg.4231) or (peg.4297) or (peg.762) or (peg.806) or (peg.835) or (peg.837)

101. myristoyl-1-acylglycerol-3-phosphate O-acyltransferase (rxn10212), EC 2.3.1.51
   Myristoyl-CoA + 1-tetradecanoyl-sn-glycerol 3-phosphate → CoA + 1,2-ditetradecanoyl-sn-glycerol 3-phosphate  (cytosol)
   Genes: (peg.3255) or (peg.3320)

102. CDP-diacylglycerol synthetase (n-C14:0) (rxn08307), EC 2.7.7.41
   CTP + 1,2-ditetradecanoyl-sn-glycerol 3-phosphate ⇌ PPi + CDP-1,2-ditetradecanoylglycerol  (cytosol)
   Genes: (peg.3321) or (peg.408)

103. Phosphatidylserine syntase (n-C14:0) (rxn09206), EC 2.7.8.8
   L-Serine + CDP-1,2-ditetradecanoylglycerol → CMP + H+ + phosphatidylserine ditetradecanoyl  (cytosol)
   Genes: peg.3756

104. Phosphatidylglycerol synthase (n-C14:0) (rxn09109), EC 2.7.8.5
   Glycerol-3-phosphate + CDP-1,2-ditetradecanoylglycerol ⇌ CMP + Phosphatidylglycerophosphate ditetradecanoyl  (cytosol)
   Genes: peg.2054

105. phosphatidylglycerol phosphate phosphatase (n-C14:0) (rxn09102), EC 3.1.3.27
   H2O + Phosphatidylglycerophosphate ditetradecanoyl → Phosphate + H+ + Phosphatidylglycerol ditetradecanoyl  (cytosol)
   Genes: peg.1078

106. Phospholipase A1 (phosphatidylglycerol, n-C14:0) (periplasm) (rxn09138), EC 3.1.1.32
   H2O + Phosphatidylglycerol ditetradecanoyl ⇌ H+ + Myristic acid + 2-Acyl-sn-glycero-3-phosphoglycerol tetradecanoyl  (cytosol)
   Genes: peg.4355

107. Lysophospholipase L1 (2-acylglycerophosphoglycerol, n-C14:0) (periplasm) (rxn08811), EC 3.1.1.5
   H2O + 1-Acyl-sn-glycero-3-phosphoglycerol tetradecanoyl ⇌ H+ + Glycerophosphoglycerol + Myristic acid  (cytosol)
   Genes: peg.5019

108. Lysophospholipase L2 (2-acylglycerophosphoglycerol, n-C18:1) (rxn08851), EC 3.1.1.5
   H2O + 2-Acyl-sn-glycero-3-phosphoglycerol octadec-11-enoyl ⇌ H+ + Glycerophosphoglycerol + octadecenoate  (cytosol)
   Genes: peg.5019

109. Lysophospholipase L1 (2-acylglycerophosphoglycerol, n-C16:1) (periplasm) (rxn08814), EC 3.1.1.5
   H2O + 1-Acyl-sn-glycero-3-phosphoglycerol hexadec-9-enoyl ⇌ H+ + Glycerophosphoglycerol + hexadecenoate  (cytosol)
   Genes: peg.5019

110. Lysophospholipase L1 (2-acylglycerophosphoglycerol, n-C18:1) (periplasm) (rxn08816), EC 3.1.1.5
   H2O + 1-Acyl-sn-glycero-3-phosphoglycerol octadec-11-enoyl ⇌ H+ + Glycerophosphoglycerol + octadecenoate  (cytosol)
   Genes: peg.5019

111. Lysophospholipase L2 (2-acylglycerophosphoglycerol, n-C12:0) (rxn08845), EC 3.1.1.5
   H2O + 2-Acyl-sn-glycero-3-phosphoglycerol dodecanoyl ⇌ H+ + ddca + Glycerophosphoglycerol  (cytosol)
   Genes: peg.5019

112. Phospholipase A2 (phosphatidylethanolamine, n-C12:0) (periplasm) (rxn09151), EC 3.1.1.4
   H2O + phosphatidylethanolamine didodecanoyl ⇌ H+ + ddca + 1-Acyl-sn-glycero-3-phosphoethanolamine dodecanoyl  (cytosol)
   Genes: peg.4355

113. Phospholipase A1 (phosphatidate, n-C12:0) (periplasm) (rxn09123), EC 3.1.1.32
   H2O + 1,2-didodecanoyl-sn-glycerol 3-phosphate ⇌ H+ + ddca + 2-dodecanoyl-sn-glycerol 3-phosphate  (cytosol)
   Genes: peg.4355

114. Lysophospholipase L2 (2-acylglycerophosphotidate, n-C12:0) (rxn08817), EC 3.1.1.5
   H2O + 2-dodecanoyl-sn-glycerol 3-phosphate ⇌ H+ + Glycerol-3-phosphate + ddca  (cytosol)
   Genes: peg.5019

115. glycerol-3-phosphate acyltransferase (C16:0) (rxn08549), EC 2.3.1.15
   Glycerol-3-phosphate + Palmitoyl-ACP → ACP + 1-hexadecanoyl-sn-glycerol 3-phosphate  (cytosol)
   Genes: peg.187 and peg.5122

116. 13-methyl-tetra-decanoyl-ACP:[acyl-carrier-protein] transferase (rxn05453), EC 2.3.1.0
   CoA + 13-methyl-tetra-decanoyl-ACP ⇌ fa3coa + ACP  (cytosol)
   Genes: peg.5125

117. 12-methyl-tetra-decanoyl-ACP:[acyl-carrier-protein] transferase (rxn05451), EC 2.3.1.0
   CoA + 12-methyl-tetra-decanoyl-ACP ⇌ fa4coa + ACP  (cytosol)
   Genes: peg.5125

118. anteisopentadecanoyl-glycerol-3-phosphate O-acyltransferase (rxn10209), EC 2.3.1.15
   Glycerol-3-phosphate + fa4coa → CoA + 1-anteisopentadecanoyl-sn-glycerol 3-phosphate  (cytosol)
   Genes: peg.187 and peg.5122

119. anteisopentadecanoyl-1-acylglycerol-3-phosphate O-acyltransferase (rxn10218), EC 2.3.1.51
   fa4coa + 1-anteisopentadecanoyl-sn-glycerol 3-phosphate → CoA + 1,2-dianteisopentadecanoyl-sn-glycerol 3-phosphate  (cytosol)
   Genes: (peg.3255) or (peg.3320)

120. anteisopentadecanoyl-Diacylglycerol kinase (rxn10257), EC 2.7.1.107
   ATP + 1,2-Dianteisopentadecanoyl-sn-glycerol ⇌ ADP + 1,2-dianteisopentadecanoyl-sn-glycerol 3-phosphate  (cytosol)
   Genes: peg.3764

121. anteisopentadecanoyl-phosphatidate cytidylyltransferase (rxn10224), EC 2.7.7.41
   CTP + 1,2-dianteisopentadecanoyl-sn-glycerol 3-phosphate ⇌ PPi + CDP-1,2-dianteisopentadecanoylglycerol  (cytosol)
   Genes: (peg.3321) or (peg.408)

122. anteisopentadecanoyl-CDPdiacylglycerol-serine O-phosphatidyltransferase (rxn10230), EC 2.7.8.8
   L-Serine + CDP-1,2-dianteisopentadecanoylglycerol → CMP + H+ + Dianteisopentadecanoylphosphatidylserine  (cytosol)
   Genes: peg.3756

123. anteisopentadecanoyl-CDPdiacylglycerol:sn-glycerol-3-phosphate 3-phosphatidyltransferase (rxn10263), EC 2.7.8.5
   Glycerol-3-phosphate + CDP-1,2-dianteisopentadecanoylglycerol ⇌ CMP + Dianteisopentadecanoylphosphatidylglycerophosphate  (cytosol)
   Genes: peg.2054

124. anteisopentadecanoyl-Phosphatidylglycerophosphate phosphohydrolase (rxn10269), EC 3.1.3.27
   H2O + Dianteisopentadecanoylphosphatidylglycerophosphate → Phosphate + H+ + Dianteisopentadecanoylphosphatidylglycerol  (cytosol)
   Genes: peg.1078

125. 2-methylbutanoyl-CoA:[acyl-carrier-protein] transferase (rxn05358), EC 2.3.1.0
   2-Methylbutyryl-CoA + ACP ⇌ CoA + 2-methylbutyryl-ACP  (cytosol)
   Genes: peg.5125

126. 4-methyl-3-oxo-hexanoyl-ACP:malonyl-[acyl-carrier-protein] C-acyltransferase (decarboxylating) (rxn05359), EC 2.3.1.0
   H+ + Malonyl-acyl-carrierprotein- + 2-methylbutyryl-ACP → CO2 + ACP + 4-methyl-3-oxo-hexanoyl-ACP  (cytosol)
   Genes: peg.5123 and peg.5128

127. tetradecanoyl-ACP:[acyl-carrier-protein] transferase (rxn05457), EC 2.3.1.1
   CoA + Myristoyl-ACP ⇌ Myristoyl-CoA + ACP  (cytosol)
   Genes: peg.5125

128. 14-methyl-hexa-decanoyl-ACP:[acyl-carrier-protein] transferase (rxn05452), EC 2.3.1.0
   CoA + 14-methyl-hexa-decanoyl-ACP ⇌ fa12coa + ACP  (cytosol)
   Genes: peg.5125

129. 15-methyl-hexa-decanoyl-ACP:[acyl-carrier-protein] transferase (rxn05454), EC 2.3.1.0
   CoA + 15-methyl-hexa-decanoyl-ACP ⇌ fa11coa + ACP  (cytosol)
   Genes: peg.5125

130. isoheptadecanoyl-glycerol-3-phosphate O-acyltransferase (rxn10205), EC 2.3.1.15
   Glycerol-3-phosphate + fa11coa → CoA + 1-isoheptadecanoyl-sn-glycerol 3-phosphate  (cytosol)
   Genes: peg.187 and peg.5122

131. stearyl-ACP:[acyl-carrier-protein] transferase (rxn05459), EC 2.3.1.3
   CoA + Octodecanoyl-ACP ⇌ strcoa + ACP  (cytosol)
   Genes: peg.5125

132. stearoyl-glycerol-3-phosphate O-acyltransferase (rxn10204), EC 2.3.1.15
   Glycerol-3-phosphate + strcoa → CoA + 1-octadecanoyl-sn-glycerol 3-phosphate  (cytosol)
   Genes: peg.187 and peg.5122

133. Lysophospholipase L1 (2-acylglycerophosphotidate, n-C18:0) (periplasm) (rxn08801), EC 3.1.1.5
   H2O + 1-octadecanoyl-sn-glycerol 3-phosphate ⇌ H+ + Glycerol-3-phosphate + ocdca  (cytosol)
   Genes: peg.5019

134. Phosphatidylglycerol synthase (n-C16:0) (rxn09111), EC 2.7.8.5
   Glycerol-3-phosphate + CDP-1,2-dihexadecanoylglycerol ⇌ CMP + Phosphatidylglycerophosphate dihexadecanoyl  (cytosol)
   Genes: peg.2054

135. phosphatidylglycerol phosphate phosphatase (n-C16:0) (rxn09104), EC 3.1.3.27
   H2O + Phosphatidylglycerophosphate dihexadecanoyl → Phosphate + H+ + Phosphatidylglycerol dihexadecanoyl  (cytosol)
   Genes: peg.1078

136. glycerol-3-phosphate acyltransferase (C14:1) (rxn08548), EC 2.3.1.15
   Glycerol-3-phosphate + Tetradecenoyl-ACP → ACP + 1-tetradec-7-enoyl-sn-glycerol 3-phosphate  (cytosol)
   Genes: peg.187 and peg.5122

137. Phospholipase A2 (phosphatidate, n-C14:1) (periplasm) (rxn09146), EC 3.1.1.4
   H2O + 1,2-ditetradec-7-enoyl-sn-glycerol 3-phosphate ⇌ H+ + tetradecenoate + 1-tetradec-7-enoyl-sn-glycerol 3-phosphate  (cytosol)
   Genes: peg.4355

138. Phospholipase A1 (phosphatidate, n-C14:1) (periplasm) (rxn09125), EC 3.1.1.32
   H2O + 1,2-ditetradec-7-enoyl-sn-glycerol 3-phosphate ⇌ H+ + tetradecenoate + 2-tetradec-7-enoyl-sn-glycerol 3-phosphate  (cytosol)
   Genes: peg.4355

139. Phospholipase A1 (phosphatidylethanolamine, n-C14:1) (periplasm) (rxn09132), EC 3.1.1.32
   H2O + phosphatidylethanolamine ditetradec-7-enoyl ⇌ H+ + tetradecenoate + 2-Acyl-sn-glycero-3-phosphoethanolamine tetradec-7-enoyl  (cytosol)
   Genes: peg.4355

140. Lysophospholipase L2 (2-acylglycerophosphoglycerol, n-C14:1) (rxn08847), EC 3.1.1.5
   H2O + 2-Acyl-sn-glycero-3-phosphoglycerol tetradec-7-enoyl ⇌ H+ + Glycerophosphoglycerol + tetradecenoate  (cytosol)
   Genes: peg.5019

141. Lysophospholipase L2 (2-acylglycerophosphoglycerol, n-C16:1) (rxn08849), EC 3.1.1.5
   H2O + 2-Acyl-sn-glycero-3-phosphoglycerol hexadec-9-enoyl ⇌ H+ + Glycerophosphoglycerol + hexadecenoate  (cytosol)
   Genes: peg.5019

142. Lysophospholipase L1 (2-acylglycerophosphoglycerol, n-C14:1) (periplasm) (rxn08812), EC 3.1.1.5
   H2O + 1-Acyl-sn-glycero-3-phosphoglycerol tetradec-7-enoyl ⇌ H+ + Glycerophosphoglycerol + tetradecenoate  (cytosol)
   Genes: peg.5019

143. Lysophospholipase L1 (2-acylglycerophosphoglycerol, n-C18:0) (periplasm) (rxn08815), EC 3.1.1.5
   H2O + 1-Acyl-sn-glycero-3-phosphoglycerol octadecanoyl ⇌ H+ + ocdca + Glycerophosphoglycerol  (cytosol)
   Genes: peg.5019

144. Lysophospholipase L2 (2-acylglycerophosphoethanolamine, n-C18:0) (rxn08843), EC 3.1.1.5
   H2O + 2-Acyl-sn-glycero-3-phosphoethanolamine (n-C18:0) ⇌ H+ + Glycerophosphoethanolamine + ocdca  (cytosol)
   Genes: peg.5019

145. Lysophospholipase L1 (2-acylglycerophosphoethanolamine, n-C14:0) (periplasm) (rxn08804), EC 3.1.1.5
   H2O + 1-Acyl-sn-glycero-3-phosphoethanolamine tetradecanoyl ⇌ H+ + Glycerophosphoethanolamine + Myristic acid  (cytosol)
   Genes: peg.5019

146. Lysophospholipase L2 (2-acylglycerophosphoethanolamine, n-C14:0) (rxn08839), EC 3.1.1.5
   H2O + 2-Acyl-sn-glycero-3-phosphoethanolamine tetradecanoyl ⇌ H+ + Glycerophosphoethanolamine + Myristic acid  (cytosol)
   Genes: peg.5019

147. Lysophospholipase L2 (2-acylglycerophosphoethanolamine, n-C12:0) (rxn08838), EC 3.1.1.5
   H2O + 2-Acyl-sn-glycero-3-phosphoethanolamine dodecanoyl ⇌ H+ + Glycerophosphoethanolamine + ddca  (cytosol)
   Genes: peg.5019

148. Phospholipase A2 (phosphatidylglycerol, n-C12:0) (periplasm) (rxn09158), EC 3.1.1.4
   H2O + Phosphatidylglycerol didodecanoyl ⇌ H+ + ddca + 1-Acyl-sn-glycero-3-phosphoglycerol dodecanoyl  (cytosol)
   Genes: peg.4355

149. Phospholipase A2 (phosphatidate, n-C12:0) (periplasm) (rxn09144), EC 3.1.1.4
   H2O + 1,2-didodecanoyl-sn-glycerol 3-phosphate ⇌ H+ + ddca + 1-dodecanoyl-sn-glycerol 3-phosphate  (cytosol)
   Genes: peg.4355